Reactions with no subsystem in Pseudomonas stutzeri (strain A1501) (part 6 of 6)
Subsystem of Path2Models BMID000000141999, a genome-scale metabolic model of Pseudomonas stutzeri (strain A1501). It holds 895 reactions and 672 genes.

744. MNXR62270_i, EC 2.4.1.227
   H(+) + N-acetylglucosamine--N-acetylmuramyl-(pentapeptide) pyrophosphoryl-decaprenol + UDP <-> N-acetylmuramoyl-pentapeptide-diphospho-decaprenol + UDP-N-acetyl-alpha-D-glucosamine(2-)  (intracellular)
   Genes: MetaCyc_GJER_1083_MONOMER

745. MNXR62269_i, EC 2.7.8.-
   UDP-N-acetylmuramoyl-L-alanyl-D-glutamyl-6-carboxy-L-lysyl-D-alanyl-D-alanine + trans,octacis-decaprenyl phosphate <-> N-acetylmuramoyl-pentapeptide-diphospho-decaprenol + UMP(2-)  (intracellular)
   Genes: MetaCyc_GJER_1080_MONOMER

746. RXN-14025
   UMP(2-) + H2O <-> uridine + phosphate  (intracellular)
   Genes: MetaCyc_GJER_4135_MONOMER

747. MNXR37391_i, EC 2.7.8.13
   ditrans,octacis-undecaprenyl phosphate + UDP-N-acetylmuramoyl-L-alanyl-γ-D-glutamyl-L-lysyl-D-alanine <-> N-acetylmuramoyl-L-alanyl-γ-D-glutamyl-L-lysyl- D-alanyl-diphosphoundecaprenol + UMP(2-)  (intracellular)
   Genes: MetaCyc_GJER_1080_MONOMER

748. MNXR62354_i, EC 2.4.1.227
   H(+) + N-acetylmuramoyl-L-alanyl-D-glutamyl-L-lysyl-D-alanine-diphosphoundecaprenyl-N-acetylglucosamine + UDP <-> N-acetylmuramoyl-L-alanyl-γ-D-glutamyl-L-lysyl- D-alanyl-diphosphoundecaprenol + UDP-N-acetyl-alpha-D-glucosamine(2-)  (intracellular)
   Genes: MetaCyc_GJER_1083_MONOMER

749. MNXR36198_i, EC 2.7.8.13
   UDP-N-acetylmuramoyl-L-alanyl-gamma-D-glutamyl-L-lysyl-D-alanyl-D-alanine(3-) + ditrans,octacis-undecaprenyl phosphate <-> undecaprenyldiphosphonato-N-acetylmuramoyl-L-alanyl-D-gamma-glutamyl-L-lysyl-D-alanyl-D-alanine + UMP(2-)  (intracellular)
   Genes: MetaCyc_GJER_1080_MONOMER

750. MNXR21181_i
   4 H2O + 2 a peptidoglycan dimer (mycobacteria) <-> H(+) + a peptidoglycan with L,D cross-links (mycobacteria) + 4 D-alanine zwitterion + ω, mono-trans,octa-cis-decaprenyl diphosphate  (intracellular)

751. UDP-N-acetylmuramoyl-L-alanyl-D-glutamyl-6-carboxy-L-lysyl-D-alanyl-D-alanine carboxypeptidase, EC 3.4.17.8
   D-alanine zwitterion + UDP-N-acetylmuramoyl-L-alanyl-D-glutamyl-meso-2,6-diaminoheptanedioate-D-alanine(4-) <-> UDP-N-acetylmuramoyl-L-alanyl-D-glutamyl-6-carboxy-L-lysyl-D-alanyl-D-alanine + H2O  (intracellular)
   Genes: MetaCyc_GJER_2383_MONOMER or MetaCyc_GJER_3772_MONOMER

752. MNXR62348_i, EC 3.4.16.4
   a peptidoglycan dimer (meso-diaminopimelate containing) + 2 H2O <-> a peptidoglycan with D,D cross-links (meso-diaminopimelate containing) + 2 D-alanine zwitterion + Undecaprenyl diphosphate  (intracellular)
   Genes: MetaCyc_GJER_2383_MONOMER or MetaCyc_GJER_3772_MONOMER

753. MNXR62358_i, EC 3.4.16.4
   H(+) + a peptidoglycan with D,D cross-link (E. faecium) + 4 D-alanine zwitterion + Undecaprenyl diphosphate <-> 2 a peptidoglycan dimer (E. faeciums) + 3 H2O  (intracellular)
   Genes: MetaCyc_GJER_2383_MONOMER or MetaCyc_GJER_3772_MONOMER

754. MNXR62278_i, EC 3.4.16.4
   H(+) + a peptidoglycan with D,D cross-link (S. aureus) + 4 D-alanine zwitterion + Undecaprenyl diphosphate <-> 2 a peptidoglycan dimer (S. aureus) + 3 H2O  (intracellular)
   Genes: MetaCyc_GJER_2383_MONOMER or MetaCyc_GJER_3772_MONOMER

755. MNXR35070_i, EC 3.4.17.14
   D-alanine zwitterion + UDP-N-acetylmuramoyl-L-alanyl-γ-D-glutamyl-L-lysyl-D-alanine <-> UDP-N-acetylmuramoyl-L-alanyl-gamma-D-glutamyl-L-lysyl-D-alanyl-D-alanine(3-) + H2O  (intracellular)
   Genes: MetaCyc_GJER_2383_MONOMER or MetaCyc_GJER_3772_MONOMER

756. MNXR19851_i, EC 3.4.16.4
   D-alanine zwitterion + a N-acetylglucosamine--N-acetylmuramyl-(tetrapeptide) pyrophosphoryl-undecaprenol <-> a lipid II + H2O  (intracellular)
   Genes: MetaCyc_GJER_2383_MONOMER or MetaCyc_GJER_3772_MONOMER

757. MNXR63920_i, EC 2.4.1.129
   H(+) + a peptidoglycan dimer (meso-diaminopimelate containing) + Undecaprenyl diphosphate <-> 2 N-acetylmuramoyl-L-alanyl-D-glutamyl-meso-2,6-diaminopimelyl-D-alanyl-D-alanine-diphosphoundecaprenyl-N-acetylglucosamine  (intracellular)
   Genes: MetaCyc_GJER_3981_MONOMER

758. MNXR61525_i, EC 2.4.1.129
   undecaprenyldiphosphonato-N-acetyl-(N-acetylglucosaminyl)muramoyl-L-alanyl-gamma-D-glutamyl-L-lysyl-D-alanyl-D-alanine + peptidoglycan <-> peptidoglycan + Undecaprenyl diphosphate  (intracellular)

759. MNXR22261_i, EC 1.4.3.19
   H(+) + 2-iminoacetate + hydrogen peroxide <-> glycine + dioxygen  (intracellular)
   Genes: MetaCyc_GJER_2367_MONOMER

760. superoxide:superoxide oxidoreductase, EC 1.15.1.1
   2 H(+) + 2 superoxide <-> hydrogen peroxide + dioxygen  (intracellular)
   Genes: MetaCyc_GJER_2569_MONOMER or MetaCyc_GJER_3126_MONOMER

761. MNXR22558_i
   H(+) + nitrite + pyruvate <-> pyruvate oxime + dioxygen  (intracellular)

762. MNXR22557_i
   pyruvate + hydroxylamine <-> H2O + pyruvate oxime  (intracellular)

763. MNXR22505_i, EC 4.3.2.1
   L-canavanine + fumarate(2-) <-> canavaninosuccinate  (intracellular)
   Genes: MetaCyc_GJER_521_MONOMER

764. MNXR61446_i, EC 1.1.2.5
   2 H(+) + 2 a reduced cytochrome c-553 + pyruvate <-> 2 an oxidized cytochrome c-553 + (R)-lactate  (intracellular)
   Genes: MetaCyc_GJER_207_MONOMER or MetaCyc_GJER_3335_MONOMER

765. RXN-13805
   hexadecanedioyl-CoA: C37H60N7O19P3S + sn-glycerol 3-phosphate(2-) <-> CoA + 1-C16:0-DCA-2-LPA: C19H35O9P  (intracellular)
   Genes: MetaCyc_GJER_716_MONOMER or MetaCyc_GJER_1108_MONOMER or MetaCyc_GJER_2619_MONOMER or MetaCyc_GJER_2698_MONOMER

766. MNXR63889_i
   H(+) + ADP + 3-(3-sn-phosphatidyl)-sn-glycerol 1-phosphate <-> ATP + sn-glycerol 3-phosphate(2-)  (intracellular)
   Genes: MetaCyc_GJER_2485_MONOMER

767. MNXR61965_i, EC 5.3.1.12
   keto-D-fructuronate <-> D-glucuronate  (intracellular)

768. MNXR63914_i, EC 3.2.1.-
   alpha-lactose <-> beta-(1->6)-galactobiose  (intracellular)
   Genes: MetaCyc_GJER_2884_MONOMER

769. RXN-13908
   10-formyltetrahydrofolate-4a-carbinolamine: C20H21N7O8 <-> q-10-formyldihydrofolate: C20H19N7O7 + H2O  (intracellular)
   Genes: MetaCyc_GJER_3558_MONOMER

770. MNXR21002_i, EC 3.1.1.1
   H(+) + methanol + indole-3-acetate <-> methyl indole-3-acetate + H2O  (intracellular)
   Genes: MetaCyc_GJER_1178_MONOMER or MetaCyc_GJER_1523_MONOMER

771. MNXR62209_i, EC 3.1.1.1
   H2O + methyl (-)-jasmonate <-> H(+) + methanol + jasmonate  (intracellular)
   Genes: MetaCyc_GJER_1178_MONOMER or MetaCyc_GJER_1523_MONOMER

772. MNXR24752_i, EC 3.1.1.1
   H(+) + methanol + salicylate <-> methyl salicylate + H2O  (intracellular)
   Genes: MetaCyc_GJER_1178_MONOMER or MetaCyc_GJER_1523_MONOMER

773. MNXR22116_i, EC 3.2.1.23
   H2O + XXLG xyloglucan oligosaccharide <-> beta-D-galactose + XXXG xyloglucan oligosaccharide  (intracellular)
   Genes: MetaCyc_GJER_2884_MONOMER

774. MNXR8754_i, EC 5.1.3.3, 5.1.3.-
   beta-D-galactose <-> alpha-D-galactose  (intracellular)
   Genes: MetaCyc_GJER_4102_MONOMER

775. MNXR20373_i, EC 2.7.1.6
   H(+) + alpha-D-galactose 1-phosphate(2-) + ADP <-> ATP + alpha-D-galactose  (intracellular)

776. MNXR61701_i, EC 3.2.1.23
   H2O + a beta-D-galactoside <-> beta-D-galactose + a non galactosylated galactose acceptor  (intracellular)
   Genes: MetaCyc_GJER_2884_MONOMER

777. MNXR22800_i
   2 a biotinylated [BCCP monomer] <-> a biotinylated [BCCP dimer]  (intracellular)

778. MNXR61613_i, EC 2.7.3.9
   pyruvate + 3'-phospho-L-histidine <-> a [protein]-L-histidine + phosphoenolpyruvate  (intracellular)
   Genes: MetaCyc_GJER_410_MONOMER

779. MNXR61738_i, EC 3.2.2.21
   DNA + an alkylated nucleobase <-> an alkylated DNA + H2O  (intracellular)
   Genes: MetaCyc_GJER_1278_MONOMER or MetaCyc_GJER_2423_MONOMER

780. MNXR24306_i, EC 3.1.26.12
   a polycistronic tRNA precursor <-> a polycistronic tRNA precursor + a tRNA precursor with a 5' extension and a long 3' trailer  (intracellular)
   Genes: MetaCyc_GJER_1200_MONOMER or MetaCyc_GJER_2626_MONOMER or MetaCyc_GJER_2819_MONOMER

781. MNXR63158_i, EC 2.5.1.18
   glutathione + 4-hydroxynon-2-enal <-> 4-hydroxy-2-nonenal-glutathione conjugate  (intracellular)
   Genes: MetaCyc_GJER_873_MONOMER or MetaCyc_GJER_2330_MONOMER or MetaCyc_GJER_2467_MONOMER or MetaCyc_GJER_2529_MONOMER or MetaCyc_GJER_2729_MONOMER or MetaCyc_GJER_3068_MONOMER or MetaCyc_GJER_3158_MONOMER or MetaCyc_GJER_3476_MONOMER or MetaCyc_GJER_4131_MONOMER

782. MNXR61974_i, EC 2.5.1.18
   H(+) + 2,4-dinitrophenyl-S-glutathione + Cl(-) <-> 1-chloro-2,4-dinitrobenzene + glutathione  (intracellular)
   Genes: MetaCyc_GJER_873_MONOMER or MetaCyc_GJER_2330_MONOMER or MetaCyc_GJER_2467_MONOMER or MetaCyc_GJER_2529_MONOMER or MetaCyc_GJER_2729_MONOMER or MetaCyc_GJER_3068_MONOMER or MetaCyc_GJER_3158_MONOMER or MetaCyc_GJER_3476_MONOMER or MetaCyc_GJER_4131_MONOMER

783. MNXR20437_i, EC 2.5.1.18
   glutathione + RX <-> HX + a glutathione-toxin conjugate  (intracellular)
   Genes: MetaCyc_GJER_873_MONOMER or MetaCyc_GJER_2330_MONOMER or MetaCyc_GJER_2467_MONOMER or MetaCyc_GJER_2529_MONOMER or MetaCyc_GJER_2729_MONOMER or MetaCyc_GJER_3068_MONOMER or MetaCyc_GJER_3158_MONOMER or MetaCyc_GJER_3476_MONOMER or MetaCyc_GJER_4131_MONOMER

784. S-(2-Hydroxyacyl)glutathione hydrolase, EC 3.1.2.6
   H2O + S-(2-hydroxyacyl)glutathione <-> glutathione + 2-hydroxy carboxylate  (intracellular)
   Genes: MetaCyc_GJER_2249_MONOMER

785. MNXR57496_i, EC 1.11.1.11
   H(+) + ascorbate + L-dehydroascorbate <-> 2 Ascorbate radical  (intracellular)

786. MNXR56782_i, EC 1.11.1.11
   2 H2O + 2 Ascorbate radical <-> 2 H(+) + 2 ascorbate + hydrogen peroxide  (intracellular)

787. MNXR22154_i, EC 1.11.1.11
   H(+) + 2 ascorbate + hydrogen peroxide <-> ascorbate + 2 H2O + L-dehydroascorbate  (intracellular)

788. MNXR22392_i
   H(+) + H2O + L-dehydroascorbate <-> dehydroascorbate (bicyclic form)  (intracellular)

789. MNXR22391_i
   H(+) + 2,3-diketogulonate <-> dehydroascorbate (bicyclic form)  (intracellular)

790. MNXR22393_i
   3 H(+) + L-threonate + oxalate(2-) <-> hydrogen peroxide + dehydroascorbate (bicyclic form)  (intracellular)

791. MNXR22397_i
   3 H(+) + cyclic-2,3-O-oxalyl-L-threonate <-> dehydroascorbate (bicyclic form)  (intracellular)

792. MNXR22911_i, EC 4.2.1.119
   H2O + a trans-2-enoyl-CoA <-> a (3R)-3-hydroxyacyl-CoA  (intracellular)
   Genes: MetaCyc_GJER_99_MONOMER or MetaCyc_GJER_608_MONOMER or MetaCyc_GJER_1213_MONOMER or MetaCyc_GJER_1924_MONOMER or MetaCyc_GJER_2957_MONOMER

793. MNXR22956_i, EC 4.2.1.17
   a cis-2-enoyl-CoA + H2O <-> a (3R)-3-hydroxyacyl-CoA  (intracellular)
   Genes: MetaCyc_GJER_99_MONOMER or MetaCyc_GJER_608_MONOMER or MetaCyc_GJER_1213_MONOMER or MetaCyc_GJER_1924_MONOMER or MetaCyc_GJER_1214_MONOMER or MetaCyc_GJER_1647_MONOMER or MetaCyc_GJER_2244_MONOMER

794. MNXR20332_i, EC 5.3.3.8
   a cis-3-enoyl-CoA <-> a trans-2-enoyl-CoA  (intracellular)
   Genes: MetaCyc_GJER_1725_MONOMER

795. MNXR21031_i
   (5-hydroxyindol-3-yl)acetaldehyde + L-cysteine zwitterion <-> 5-hydroxyindole thiazolidine carboxylate + H2O  (intracellular)

796. 3-isopropylmalate dehydratase, EC 4.2.1.33
   (2S)-2-isopropylmalate(2-) <-> (2R,3S)-3-isopropylmalate(2-)  (intracellular)
   Genes: PST_1772 or PST_1773 or MetaCyc_GJER_1772_MONOMER or MetaCyc_GJER_2919_MONOMER or MetaCyc_GJER_1771_MONOMER

797. MNXR62102_i, EC 2.5.1.17
   ATP + cob(I)yrinate a,c-diamide <-> adenosylcob(III)yrinate a,c-diamide + triphosphate(4-)  (intracellular)
   Genes: MetaCyc_GJER_3151_MONOMER or MetaCyc_GJER_1291_MONOMER

798. MNXR63637_i, EC 2.6.1.-
   H(+) + an aminated amine donor + vanillin <-> vanillylamine + a deaminated amine donor  (intracellular)
   Genes: MetaCyc_GJER_66_MONOMER or MetaCyc_GJER_3020_MONOMER

799. MNXR63918_i, EC 3.1.2.-
   H2O + 3-trans,5-cis-tetradecadienoyl-CoA <-> H(+) + CoA + 3-trans,5-cis-tetradecadienoate  (intracellular)
   Genes: MetaCyc_GJER_885_MONOMER or MetaCyc_GJER_1909_MONOMER or MetaCyc_GJER_2018_MONOMER

800. MNXR61645_i, EC 3.1.21.1
   double-stranded DNA <-> a 5' phosphodinucleotide + a 5'-phosphooligonucleotide  (intracellular)
   Genes: MetaCyc_GJER_3014_MONOMER

801. MNXR63859_i, EC 3.1.11.5
   double-stranded DNA <-> a 5'-phosphooligonucleotide  (intracellular)
   Genes: MetaCyc_GJER_4027_MONOMER or MetaCyc_GJER_4028_MONOMER or MetaCyc_GJER_4029_MONOMER

802. MNXR21945_i
   H2O + (9Z,15Z)-12,13-epoxy-octadeca-9,15-dienoate <-> (9Z,15Z)-12,13-dihydroxyoctadeca-9,15-dienoate  (intracellular)
   Genes: MetaCyc_GJER_361_MONOMER

803. MNXR21943_i
   H2O + (9Z,12Z)-15,16-epoxyoctadeca-9,12-dienoate <-> (9Z,12Z)-15,16-dihydroxyoctadeca-9,12-dienoate  (intracellular)
   Genes: MetaCyc_GJER_361_MONOMER

804. MNXR61929_i, EC 4.1.99.3
   cyclobutadipyrimidine <-> DNA-Adjacent-Pyrimidines  (intracellular)
   Genes: MetaCyc_GJER_1963_MONOMER

805. MNXR21944_i
   (12Z,15Z)-9,10-epoxyoctadeca-12,15-dienoate + H2O <-> (12Z,15Z)-9,10-dihydroxyoctadeca-12,15-dienoate  (intracellular)
   Genes: MetaCyc_GJER_361_MONOMER

806. RXN-14006
   S-methyl-5-thio-D-ribulose 1-phosphate(2-) <-> 1-methylthio-xylulose 5-phosphate: C6H11O7PS  (intracellular)

807. Adenosine 3',5'-bisphosphate 3'-phosphohydrolase, EC 3.1.3.7
   H2O + adenosine 3',5'-bisphosphate <-> AMP + phosphate  (intracellular)
   Genes: MetaCyc_GJER_319_MONOMER

808. MNXR12826_i, EC 3.4.17.11
   H2O + folate <-> 4-\{[(2-amino-4-hydroxypteridin-6-yl)methyl]amino\}benzoate + glutamate(1-)  (intracellular)
   Genes: MetaCyc_GJER_2930_MONOMER

809. MNXR9339_i, EC 3.1.3.73
   H2O + adenosylcobalamin 5'-phosphate <-> adenosylcobalamin + phosphate  (intracellular)
   Genes: MetaCyc_GJER_1300_MONOMER

810. benzoyl-CoA:benzyl alcohol O-benzoyltransferase, EC 2.3.1.196
   CoA + benzyl benzoate <-> benzoyl-CoA + benzyl alcohol  (intracellular)

811. MNXR9766_i, EC 3.1.2.23
   H2O + benzoyl-CoA <-> H(+) + CoA + benzoate  (intracellular)

812. MNXR21353_i
   H2O + benzyl benzoate <-> H(+) + benzoate + benzyl alcohol  (intracellular)

813. MNXR22022_i, EC 3.1.1.1
   H2O + benzyl-6-hydroxy-2-cyclohexene-on-oyl <-> H(+) + benzyl alcohol + 6-hydroxy-2-cyclohexen-one-carboxylate  (intracellular)
   Genes: MetaCyc_GJER_1178_MONOMER or MetaCyc_GJER_1523_MONOMER

814. MNXR22021_i, EC 3.1.1.1
   H2O + salicyl-6-hydroxy-2-cyclohexene-on-oyl <-> H(+) + salicyl alcohol + 6-hydroxy-2-cyclohexen-one-carboxylate  (intracellular)
   Genes: MetaCyc_GJER_1178_MONOMER or MetaCyc_GJER_1523_MONOMER

815. (2S)-2-Methylacyl-CoA 2-epimerase, EC 5.1.99.4
   (2R)-2-methylacyl-CoA <-> (2S)-2-methylacyl-CoA  (intracellular)
   Genes: MetaCyc_GJER_611_MONOMER or MetaCyc_GJER_1918_MONOMER

816. MNXR24096_i, EC 1.14.13.105
   H(+) + 3-isopropenyl-6-oxoheptanoate <-> 7-hydroxy-4-isopropenyl-7-methyloxepan-2-one  (intracellular)

817. MNXR19655_i, EC 3.1.22.4
   DNA combined with exogenous DNA to form a recombinational junction <-> resolution of recombinational junction formation of two intact strands  (intracellular)
   Genes: MetaCyc_GJER_2803_MONOMER or MetaCyc_GJER_2805_MONOMER

818. MNXR20792_i
   (S)-4,5-dihydroxypentane-2,3-dione <-> (2S,4S)-2-methyl-2,4-dihydroxydihydrofuran-3-one  (intracellular)

819. MNXR20794_i
   H2O + (2S,4S)-2-methyl-2,4-dihydroxydihydrofuran-3-one <-> (2S,4S)-2-methyl-2,3,3,4-tetrahydroxytetrahydrofuran  (intracellular)

820. MNXR63184_i
   2-acylglycerol <-> a monoacylglycerol  (intracellular)

821. MNXR62124_i
   (S)-4,5-dihydroxypentane-2,3-dione <-> (2R,4S)-2-methyl-2,4-dihydroxydihydrofuran-3-one  (intracellular)

822. MNXR62125_i
   H2O + (2R,4S)-2-methyl-2,4-dihydroxydihydrofuran-3-one <-> (2R,4S)-2-methyltetrahydrofuran-2,3,3,4-tetrol  (intracellular)

823. MNXR63002_i
   2-Hydroxy-2,4-pentadienoate <-> (3Z)-2-oxopent-3-enoate  (intracellular)

824. MNXR22398_i
   2,3-diketogulonate <-> 2-carboxy-L-xylonolactone  (intracellular)

825. MNXR22399_i
   H2O + 2-carboxy-L-xylonolactone <-> H(+) + 2-carboxy-L-threo-pentonate  (intracellular)

826. MNXR22400_i
   cyclic- 3,4-O-oxalyl-L-threonate <-> cyclic-2,3-O-oxalyl-L-threonate  (intracellular)

827. chloride:hydrogen-peroxide oxidoreductase, EC 1.11.1.10, 1.11.1.-
   2 H2O + chloride salt <-> H(+) + hydrogen peroxide + A + Cl(-)  (intracellular)
   Genes: MetaCyc_GJER_170_MONOMER

828. MNXR61712_i, EC 3.2.1.52
   an N-acetyl-β-D-hexosaminide + H2O <-> an N-acetyl-β-D-hexosamine + A  (intracellular)
   Genes: MetaCyc_GJER_1736_MONOMER

829. MNXR62091_i
   2 H(+) + (E)-cinnamoyl-CoA(4-) <-> 3-phenylpropionyl-CoA  (intracellular)

830. MNXR63919_i
   3-trans,5-cis-tetradecadienoyl-CoA <-> 2-trans,5-cis-tetradecadienoyl-CoA  (intracellular)

831. MNXR24269_i
   H2O + 2-trans,5-cis-tetradecadienoyl-CoA <-> 3-hydroxy-5-cis-tetradecenoyl-CoA  (intracellular)
   Genes: MetaCyc_GJER_99_MONOMER or MetaCyc_GJER_608_MONOMER or MetaCyc_GJER_1213_MONOMER or MetaCyc_GJER_1924_MONOMER

832. 3-Hydroxy-2-methylpropanoyl-CoA hydrolase, EC 3.1.2.4
   H(+) + CoA + 3-hydroxy-2-isobutyrate <-> 3-hydroxy-2-methylpropanoyl-CoA(4-) + H2O  (intracellular)
   Genes: MetaCyc_GJER_1922_MONOMER

833. MNXR62029_i, EC 4.2.1.17
   H2O + methylacrylyl-CoA <-> 3-hydroxy-2-methylpropanoyl-CoA(4-)  (intracellular)
   Genes: MetaCyc_GJER_99_MONOMER or MetaCyc_GJER_608_MONOMER or MetaCyc_GJER_1213_MONOMER or MetaCyc_GJER_1924_MONOMER or MetaCyc_GJER_1214_MONOMER or MetaCyc_GJER_1647_MONOMER or MetaCyc_GJER_2244_MONOMER

834. MNXR19906_i, EC 3.4.21.88
   cleaved repressor LexA <-> repressor LexA  (intracellular)
   Genes: MetaCyc_GJER_1733_MONOMER

835. MNXR20632_i, EC 2.7.11.5
   a phosphorylated isocitrate dehydrogenase + ADP <-> an isocitrate dehydrogenase + ATP  (intracellular)
   Genes: MetaCyc_GJER_2469_MONOMER

836. RXN-14026
   CMP + H2O <-> cytidine + phosphate  (intracellular)
   Genes: MetaCyc_GJER_4135_MONOMER

837. digallate acylhydrolase, EC 3.1.1.20
   H2O + digallate <-> H(+) + 2 gallate  (intracellular)
   Genes: MetaCyc_GJER_1664_MONOMER

838. MNXR32942_i, EC 5.3.1.5
   aldehydo-D-xylose <-> D-xylulose  (intracellular)

839. MNXR5372_i, EC 2.7.1.17
   H(+) + D-xylulose 5-phosphate(2-) + ADP <-> ATP + D-xylulose  (intracellular)
   Genes: MetaCyc_GJER_2192_MONOMER

840. MNXR2316_i, EC 6.3.3.2
   (6R)-5,10-methenyltetrahydrofolate + ADP + phosphate <-> (6S)-5-formyltetrahydrofolate(2-) + ATP  (intracellular)
   Genes: MetaCyc_GJER_4068_MONOMER

841. MNXR24228_i, EC 3.5.1.28
   GlcNAc-1,6-anhMurNAc-L-Ala-γ-D-Glu-DAP-D-Ala + H2O <-> N-acetyl-β-D-glucosamine(anhydrous)-N-acetylmuramate + L-alanyl-gamma-D-glutamyl-meso-diaminopimelate-D-alanine  (intracellular)
   Genes: MetaCyc_GJER_3621_MONOMER or MetaCyc_GJER_3666_MONOMER or MetaCyc_GJER_4051_MONOMER

842. MNXR63890_i, EC 3.2.1.52
   N-acetyl-beta-D-glucosamine + 1,6-anhydro-N-acetyl-beta-muramate <-> N-acetyl-β-D-glucosamine(anhydrous)-N-acetylmuramate + H2O  (intracellular)
   Genes: MetaCyc_GJER_1736_MONOMER

843. GTP 7,8-8,9-dihydrolase, EC 3.5.4.16
   H2O + GTP <-> H(+) + formate + 7,8-dihydroneopterin 3'-triphosphate(4-)  (intracellular)
   Genes: MetaCyc_GJER_1974_MONOMER or MetaCyc_GJER_2329_MONOMER

844. Formyl-L-methionyl peptide amidohydrolase, EC 3.5.1.88
   H2O + formyl-L-methionyl peptide <-> H(+) + formate + methionyl peptide  (intracellular)
   Genes: MetaCyc_GJER_21_MONOMER

845. glycinamide ribonucleotide transformylase, EC 2.1.2.-
   H(+) + N(2)-formyl-N(1)-(5-phospho-D-ribosyl)glycinamide(2-) + ADP + phosphate <-> ATP + formate + N(1)-(5-phospho-D-ribosyl)glycinamide(1-)  (intracellular)
   Genes: MetaCyc_GJER_1187_MONOMER

846. MNXR24139_i, EC 3.2.2.23
   an AP(apurinic or apyrimidinic) site created by glycosylic bond cleavage <-> a damaged DNA (purine or pyrimidine)  (intracellular)
   Genes: MetaCyc_GJER_4002_MONOMER

847. MNXR20956_i
   H2O + plectaniaxanthin <-> 2 H(+) + myxol  (intracellular)
   Genes: MetaCyc_GJER_3866_MONOMER

848. MNXR11325_i, EC 2.7.8.26
   H(+) + GMP(3-) + adenosylcobalamin 5'-phosphate <-> adenosylcobinamide-GDP + alpha-ribazole 5'-phosphate(2-)  (intracellular)
   Genes: MetaCyc_GJER_1301_MONOMER

849. MNXR49853_i, EC 3.4.-.-
   H2O + peptidoglycan D-alanyl-DAP crosslink <-> peptidoglycan tetrapeptide, glycan chain 1 + peptidoglycan tetrapeptide, glycan chain 2  (intracellular)
   Genes: MetaCyc_GJER_30_MONOMER

850. MNXR24324_i, EC 3.1.13.1
   AMP + RNase II substrate with no poly-A tail <-> RNase II poly-A substrate mRNA  (intracellular)
   Genes: MetaCyc_GJER_1200_MONOMER or MetaCyc_GJER_2819_MONOMER

851. MNXR24216_i, EC 3.2.2.20
   3-methyladenine + a DNA containing a purinic site <-> a DNA with alkylated adenine + H2O  (intracellular)
   Genes: MetaCyc_GJER_11_MONOMER

852. MNXR58824_i, EC 2.7.1.167
   H(+) + D-glycero-beta-D-manno-heptose 1,7-bisphosphate + ADP <-> D-glycero-D-manno-heptose 7-phosphate + ATP  (intracellular)
   Genes: MetaCyc_GJER_3820_MONOMER

853. D-glycero-beta-D-manno-heptose-7-phosphate aldose-ketose-isomerase, EC 5.3.1.28
   sedoheptulose 7-phosphate(2-) <-> D-glycero-D-manno-heptose 7-phosphate  (intracellular)
   Genes: MetaCyc_GJER_1070_MONOMER

854. MNXR56429_i, EC 3.1.3.3
   H(+) + serine zwitterion + phosphate <-> H(+) + O-phosphonatooxyserine(2-) + H2O  (intracellular)
   Genes: MetaCyc_GJER_2026_MONOMER or MetaCyc_GJER_3799_MONOMER

855. 1,2-diacyl-sn-glycerol-3-diphosphate phosphohydrolase, EC 3.1.3.81
   H2O + 1,2-diacyl-sn-glycerol 3-diphosphate <-> H(+) + a 1,2-diacylglycerol-3-phosphate + phosphate  (intracellular)
   Genes: MetaCyc_GJER_3781_MONOMER

856. MNXR24217_i, EC 3.2.1.-
   a peptidoglycan polymer <-> a peptidoglycan polymer with GlcNAc end + a peptidoglycan polymer with 1,6-anhydromuropeptide end  (intracellular)
   Genes: MetaCyc_GJER_2250_MONOMER or MetaCyc_GJER_3774_MONOMER

857. MNXR9190_i, EC 5.4.99.25
   a tRNA pseudouridine55 <-> a tRNA uridine55  (intracellular)
   Genes: MetaCyc_GJER_1261_MONOMER

858. MNXR20038_i, EC 5.3.4.1
   a protein with correct disulfide bonds <-> a protein with incorrect disulfide bonds  (intracellular)
   Genes: MetaCyc_GJER_1686_MONOMER or MetaCyc_GJER_2701_MONOMER

859. beta-Lactamhydrolase, EC 3.5.2.6
   beta-lactam + H2O <-> a substituted β-amino acid  (intracellular)
   Genes: MetaCyc_GJER_929_MONOMER or MetaCyc_GJER_2694_MONOMER

860. MNXR49336_i, EC 5.2.1.8
   peptidylproline (ω = 180) <-> peptidylproline (ω = 0)  (intracellular)
   Genes: MetaCyc_GJER_728_MONOMER or MetaCyc_GJER_901_MONOMER or MetaCyc_GJER_954_MONOMER or MetaCyc_GJER_967_MONOMER or MetaCyc_GJER_1128_MONOMER or MetaCyc_GJER_1597_MONOMER or MetaCyc_GJER_2049_MONOMER or MetaCyc_GJER_2063_MONOMER or MetaCyc_GJER_2200_MONOMER or MetaCyc_GJER_2680_MONOMER or MetaCyc_GJER_2765_MONOMER or MetaCyc_GJER_3687_MONOMER

861. MNXR56026_i, EC 6.3.2.-
   H(+) + UDP-N-acetylmuramoyl-L-alanyl-D-gamma-glutamyl-meso-2,6-diaminoheptanedioate(4-) + ADP + phosphate <-> ATP + UDP-N-acetyl-alpha-D-muramate + L-Ala-D-Glu-meso-A2pm  (intracellular)
   Genes: MetaCyc_GJER_3673_MONOMER

862. MNXR63871_i
   ADP + single-stranded DNA + phosphate <-> a supercoiled duplex DNA + ATP  (intracellular)
   Genes: MetaCyc_GJER_135_MONOMER or MetaCyc_GJER_1449_MONOMER or MetaCyc_GJER_1481_MONOMER or MetaCyc_GJER_1522_MONOMER or MetaCyc_GJER_1950_MONOMER or MetaCyc_GJER_2463_MONOMER or MetaCyc_GJER_3436_MONOMER or MetaCyc_GJER_3647_MONOMER

863. MNXR20028_i, EC 4.2.99.18
   a 3'-terminal unsaturated sugar + a 5'-phosphopolynucleotide <-> a DNA containing abasic site  (intracellular)
   Genes: MetaCyc_GJER_1206_MONOMER

864. MNXR61737_i, EC 3.2.2.17
   a DNA containing pyrimidine dimer + H2O <-> a DNA containing abasic site  (intracellular)
   Genes: MetaCyc_GJER_3622_MONOMER

865. MNXR20666_i, EC 3.1.3.48
   H2O + a protein-L-tyrosine phosphate <-> a [protein]-L-tyrosine + phosphate  (intracellular)
   Genes: MetaCyc_GJER_239_MONOMER or MetaCyc_GJER_2628_MONOMER

866. MNXR19561_i, EC 2.7.10.1, 2.7.10.2
   H(+) + ADP + a protein-L-tyrosine phosphate <-> ATP + a [protein]-L-tyrosine  (intracellular)
   Genes: MetaCyc_GJER_1758_MONOMER or MetaCyc_GJER_2489_MONOMER

867. MNXR48354_i, EC 5.4.99.12
   a tRNA pseudouridine38-40 <-> a tRNA uridine38-40  (intracellular)
   Genes: MetaCyc_GJER_3303_MONOMER or MetaCyc_GJER_1566_MONOMER or MetaCyc_GJER_1777_MONOMER

868. MNXR21745_i, EC 5.4.99.24
   a 23S rRNA pseudouridine955/2504/2580 <-> a 23S rRNA uridine955/2504/2580  (intracellular)
   Genes: MetaCyc_GJER_2625_MONOMER

869. MNXR62415_i, EC 3.2.1.52
   H2O + an N-acetyl-D-galactosalaminyl-[glycoprotein] <-> Polysaccharide + N-acetyl-beta-D-galactosamine  (intracellular)
   Genes: MetaCyc_GJER_1736_MONOMER

870. MNXR62645_i, EC 3.2.1.52
   H2O + beta-D-GlcpNAc-(1->4)-beta-D-GlcpNAc-(1->4)-beta-D-GlcpNAc <-> N-acetyl-D-glucosamine + N,N'-diacetylchitobiose  (intracellular)
   Genes: MetaCyc_GJER_1736_MONOMER

871. MNXR24206_i, EC 2.7.7.-
   an insertion sequence element IS30 <-> an insertion sequence IS30 with integrated transposon  (intracellular)
   Genes: MetaCyc_GJER_256_MONOMER or MetaCyc_GJER_552_MONOMER or MetaCyc_GJER_578_MONOMER or MetaCyc_GJER_598_MONOMER or MetaCyc_GJER_599_MONOMER or MetaCyc_GJER_642_MONOMER or MetaCyc_GJER_643_MONOMER or MetaCyc_GJER_659_MONOMER or MetaCyc_GJER_1162_MONOMER or MetaCyc_GJER_1488_MONOMER or MetaCyc_GJER_1582_MONOMER or MetaCyc_GJER_1705_MONOMER or MetaCyc_GJER_1859_MONOMER or MetaCyc_GJER_1864_MONOMER or MetaCyc_GJER_2215_MONOMER or MetaCyc_GJER_2309_MONOMER or MetaCyc_GJER_2873_MONOMER or MetaCyc_GJER_3098_MONOMER or MetaCyc_GJER_3341_MONOMER or MetaCyc_GJER_3414_MONOMER or MetaCyc_GJER_3424_MONOMER

872. MNXR62919_i, EC 3.1.3.27
   H2O + phosphatidylglycerophosphate (1-octadecenoyl(9Z), 2-palmitoyl) <-> phosphate + 1-18:1-2-16:0-phosphatidylglycerol  (intracellular)
   Genes: MetaCyc_GJER_842_MONOMER or MetaCyc_GJER_3400_MONOMER

873. MNXR24194_i, EC 5.99.1.-
   a DNA segment <-> a DNA segment in reverse orientation  (intracellular)
   Genes: MetaCyc_GJER_1507_MONOMER or MetaCyc_GJER_3348_MONOMER

874. MNXR20037_i, EC 5.3.3.14
   a cis-Δ3-decenoyl-[acp] <-> a trans-Δ2-decenoyl-[acp]  (intracellular)

875. MNXR61838_i, EC 5.99.1.3
   ATP + double-stranded DNA <-> a negatively supercoiled DNA + ADP + phosphate  (intracellular)
   Genes: MetaCyc_GJER_4_MONOMER or MetaCyc_GJER_1649_MONOMER or MetaCyc_GJER_2339_MONOMER or MetaCyc_GJER_2387_MONOMER

876. MNXR20040_i, EC 5.99.1.2
   a negatively supercoiled DNA <-> a relaxed DNA  (intracellular)
   Genes: MetaCyc_GJER_1649_MONOMER or MetaCyc_GJER_2212_MONOMER or MetaCyc_GJER_2387_MONOMER or MetaCyc_GJER_2908_MONOMER or MetaCyc_GJER_3802_MONOMER or MetaCyc_GJER_3805_MONOMER or MetaCyc_GJER_1728_MONOMER

877. MNXR21669_i, EC 4.2.1.-
   H2O + 5-chloro-4-hydroxy-2-oxopentanoate <-> 5-chloro-5-deoxy-D-ribonate  (intracellular)
   Genes: MetaCyc_GJER_610_MONOMER

878. MNXR20822_i, EC 2.3.1.-
   a (R)-3-hydroxycerotoyl-[acp] <-> a trans-hexacos-2-enoyl-[acp] + H2O  (intracellular)

879. MNXR62606_i, EC 3.1.1.29
   H2O + Asn-tRNA(Asn) <-> 2 H(+) + L-asparagine zwitterion + tRNA(Asn)  (intracellular)
   Genes: MetaCyc_GJER_3185_MONOMER

880. MNXR23441_i
   6 H(+) + 5-hydroxy-6-methylpyridine-3,4-dicarboxylate <-> 5-formyl-3-hydroxy-2-methylpyidine-4-carboxylate + H2O  (intracellular)

881. MNXR23442_i
   H(+) + 4-pyridoxate <-> 5-formyl-3-hydroxy-2-methylpyidine-4-carboxylate  (intracellular)

882. MNXR24190_i, EC 6.5.1.-
   a 3' half-tRNA molecule with a hydroxyl on its 5' end <-> a ligated tRNA  (intracellular)
   Genes: MetaCyc_GJER_833_MONOMER

883. ATP:1,6-anhydro-N-acetylmuramate 6-phosphotransferase, EC 2.7.1.170
   H2O + 1,6-anhydro-N-acetyl-beta-muramate + ATP <-> H(+) + N-acetyl-beta-muramate 6-phosphate + ADP  (intracellular)
   Genes: MetaCyc_GJER_756_MONOMER

884. MNXR62778_i
   H(+) + H2O + N-methylmyosmine <-> H(+) + pseudooxynicotine  (intracellular)

885. MNXR24544_i, EC 2.3.1.-
   a (R)-3-hydroxylignoceroyl-[acp] <-> a trans-tetracos-2-enoyl-[acp] + H2O  (intracellular)

886. MNXR24494_i, EC 2.3.1.-
   a (R)-3-hydroxyarachidoyl-[acp] <-> a trans-eicos-2-enoyl-[acp] + H2O  (intracellular)

887. MNXR20475_i, EC 2.7.1.95
   H(+) + a kanamycin-3-phosphate + ADP <-> kanamycins + ATP  (intracellular)
   Genes: MetaCyc_GJER_730_MONOMER

888. MNXR62226_i, EC 4.1.2.25
   glycolaldehyde + 2-amino-6-(hydroxymethyl)-7,8-dihydropteridin-4-ol <-> 7,8-dihydromonapterin  (intracellular)
   Genes: MetaCyc_GJER_717_MONOMER

889. MNXR63873_i, EC 2.7.7.-
   single-stranded DNA <-> a short RNA Segment  (intracellular)
   Genes: MetaCyc_GJER_713_MONOMER

890. MNXR37417_i, EC 2.7.1.4
   H(+) + ADP + beta-D-fructofuranose 6-phosphate(2-) <-> keto-D-fructose + ATP  (intracellular)
   Genes: MetaCyc_GJER_2185_MONOMER

891. BIOMASS_REACTION
   glycine + L-tyrosine zwitterion + L-aspartate(1-) + L-lysinium(1+) + L-threonine zwitterion + L-isoleucine zwitterion + L-leucine zwitterion + L-valine zwitterion + L-argininium(1+) + L-asparagine zwitterion + glutamate(1-) + L-glutamine zwitterion + L-proline + L-histidine zwitterion + L-alanine zwitterion + L-serine + L-cysteine zwitterion + L-methionine zwitterion + L-phenylalanine + L-tryptophan zwitterion + AMP + GMP(3-) + CMP + UMP(2-) + dAMP + dGMP(2-) + dCMP(2-) + dTMP + glycogen + ATP -> ADP + phosphate + biomass  (biomass)

892. MNXR20651_i, EC 2.7.4.1
   ATP + long chain polyphosphate <-> long chain polyphosphate + ADP  (intracellular)
   Genes: MetaCyc_GJER_541_MONOMER

893. MNXR20341_i, EC 3.6.1.11
   H2O + long chain polyphosphate <-> long chain polyphosphate + phosphate  (intracellular)
   Genes: MetaCyc_GJER_542_MONOMER

894. MNXR62024_i, EC 1.3.8.-
   H(+) + isobutyryl-CoA + FAD <-> H(+) + FADH2 + methylacrylyl-CoA  (intracellular)
   Genes: MetaCyc_GJER_1916_MONOMER

895. MNXR19827_i, EC 3.4.11.-, 3.4.11.2, 3.4.21.-
   polypeptide <-> 2 polypeptide  (intracellular)
   Genes: MetaCyc_GJER_1227_MONOMER or MetaCyc_GJER_2411_MONOMER